Biosynthesis of various antibiotics - Bacillus spizizenii TU-B-10
KEGG pathway bst00998
Organism: Bacillus spizizenii TU-B-10 (Prokaryotes > Bacteria > Bacilli > Bacillus)
Genes are placed on KEGG's reference pathway by orthology. The organism may not use every step.
Class: Metabolism > Biosynthesis of other secondary metabolites

Bacilysin biosynthesis, prephenate => bacilysin (module M00787, complete in this genome):
1. Prephenate => 3-[(4R)-4-Hydroxycyclohexa-1,5-dien-1-yl]-2-oxopropanoate. Prephenate <=> 3-[(4R)-4-Hydroxycyclohexa-1,5-dien-1-yl]-2-oxopropanoate + CO2 (R10934, EC 4.1.1.100). Catalysed by prephenate decarboxylase: GYO_4160.
2. 3-[(4R)-4-Hydroxycyclohexa-1,5-dien-1-yl]-2-oxopropanoate <=> 3-[(1E,4R)-4-Hydroxycyclohex-2-en-1-ylidene]-2-oxopropanoate (R11065, EC 5.3.3.19). Catalysed by 3-[(4R)-4-hydroxycyclohexa-1,5-dien-1-yl]-2-oxopropanoate isomerase: GYO_4159.
3. 3-[(1E,4R)-4-Hydroxycyclohex-2-en-1-ylidene]-2-oxopropanoate => (3E)-3-[(1R,5R,6S)-5-Hydroxy-7-oxabicyclo[4.1.0]heptan-2-ylidene]-2-oxopropanoate. Reaction R11066. No gene is listed for this step.
4. (3E)-3-[(1R,5R,6S)-5-Hydroxy-7-oxabicyclo[4.1.0]heptan-2-ylidene]-2-oxopropanoate => 3-[(1R,2S,5R,6S)-5-Hydroxy-7-oxabicyclo[4.1.0]heptan-2-yl]-2-oxopropanoate. (3E)-3-[(1R,5R,6S)-5-Hydroxy-7-oxabicyclo[4.1.0]heptan-2-ylidene]-2-oxopropanoate + NADH + H+ <=> 3-[(1R,2S,5R,6S)-5-Hydroxy-7-oxabicyclo[4.1.0]heptan-2-yl]-2-oxopropanoate + NAD+ (R11067). Catalysed by bacilysin biosynthesis oxidoreductase BacG: GYO_4154.
5. 3-[(1R,2S,5R,6S)-5-Hydroxy-7-oxabicyclo[4.1.0]heptan-2-yl]-2-oxopropanoate => L-Dihydroanticapsin. 3-[(1R,2S,5R,6S)-5-Hydroxy-7-oxabicyclo[4.1.0]heptan-2-yl]-2-oxopropanoate + L-Phenylalanine <=> L-Dihydroanticapsin + Phenylpyruvate (R11068). Catalysed by bacilysin biosynthesis transaminase BacF: GYO_4155.
6. L-Dihydroanticapsin => L-Anticapsin. L-Dihydroanticapsin + NAD+ <=> L-Anticapsin + NADH + H+ (R10917, EC 1.1.1.385). Catalysed by dihydroanticapsin dehydrogenase: GYO_4158.
7. L-Anticapsin => Bacilysin. L-Anticapsin + L-Alanine + ATP <=> Bacilysin + Orthophosphate + ADP (R11064, EC 6.3.2.49). Catalysed by L-alanine-L-anticapsin ligase: bacD (GYO_4157).

Kanosamine biosynthesis, glucose-6P => kanosamine (module M00877, complete in this genome):
1. D-Glucose 6-phosphate => 3-Dehydro-D-glucose 6-phosphate. D-Glucose 6-phosphate + NAD+ <=> 3-Dehydro-D-glucose 6-phosphate + NADH + H+ (R10519, EC 1.1.1.361). Catalysed by glucose-6-phosphate 3-dehydrogenase: GYO_1357.
2. 3-Dehydro-D-glucose 6-phosphate => Kanosamine 6-phosphate. Kanosamine 6-phosphate + 2-Oxoglutarate <=> 3-Dehydro-D-glucose 6-phosphate + L-Glutamate (R10698, EC 2.6.1.104). Catalysed by 3-dehydro-glucose-6-phosphate---glutamate transaminase: GYO_1359.
3. Kanosamine 6-phosphate => Kanosamine. Kanosamine 6-phosphate + H2O <=> Kanosamine + Orthophosphate (R10547, EC 3.1.3.92). Catalysed by kanosamine-6-phosphate phosphatase: GYO_1358.

Further reactions:
Anthraniloyl-CoA => 2-Methylquinolin-4-ol. Anthraniloyl-CoA + 2 Malonyl-CoA <=> 2-Methylquinolin-4-ol + 3 CO2 + 3 CoA (R12049, EC 2.3.1.-). Catalysed by acyl carrier protein: acpP (GYO_1942).

Modules complete in this genome:
Kanosamine biosynthesis, glucose-6P => kanosamine (M00877)
Bacilysin biosynthesis, prephenate => bacilysin (M00787)
